2,4,5-trichlorophenoxyacetate degradation in an organism or community that the file does not name
Subsystem of GCA_000742135.1 (dienerlab/2026_strain_course), a genome-scale metabolic model of an organism or community that the file does not name. It holds 4 reactions and 17 genes.

1. 3-oxoadipate:NAD+ oxidoreductase, EC 1.3.1.32
   H+ + NADH + Maleylacetate => NAD + 3-Oxoadipate  (cytosol)
   Genes: KN046818_1_1027 or KN046818_1_1071 or KN046818_1_1491 or KN046818_1_1497 or KN046818_1_1904 or KN046818_1_1945 or KN046818_1_1952 or KN046818_1_2089 or KN046818_1_2340 or KN046818_1_2345 or KN046818_1_3190 or KN046818_1_3591 or KN046818_1_374 or KN046818_1_389 or KN046818_1_706 or KN046818_1_84

2. 3-oxoadipate:NADP+ oxidoreductase, EC 1.3.1.32
   H+ + NADPH + Maleylacetate => NADP + 3-Oxoadipate  (cytosol)
   Genes: KN046818_1_1027 or KN046818_1_1071 or KN046818_1_1491 or KN046818_1_1497 or KN046818_1_1904 or KN046818_1_1945 or KN046818_1_1952 or KN046818_1_2089 or KN046818_1_2340 or KN046818_1_2345 or KN046818_1_3190 or KN046818_1_3591 or KN046818_1_374 or KN046818_1_389 or KN046818_1_706 or KN046818_1_84

3. rxn11653, EC 1.14.13.-
   H+ + O2 + NADH + 2,4,5-Trichlorophenoxyacetic acid => H2O + Glyoxalate + NAD + 2,4,5-Trichlorophenol  (cytosol)
   Genes: KN046818_1_2290

4. maleylacetate reductase, EC 1.3.1.32
   H+ + NADH + 5-Methylmaleylacetate => NAD + 2-Methyl-3-oxoadipate  (cytosol)
   Genes: KN046818_1_1027 or KN046818_1_1071 or KN046818_1_1491 or KN046818_1_1497 or KN046818_1_1904 or KN046818_1_1945 or KN046818_1_1952 or KN046818_1_2089 or KN046818_1_2340 or KN046818_1_2345 or KN046818_1_3190 or KN046818_1_3591 or KN046818_1_374 or KN046818_1_389 or KN046818_1_706 or KN046818_1_84

Genes: KN046818_1_1027, KN046818_1_1071, KN046818_1_1491, KN046818_1_1497, KN046818_1_1904, KN046818_1_1945, KN046818_1_1952, KN046818_1_2089, KN046818_1_2340, KN046818_1_2345, KN046818_1_3190, KN046818_1_3591, KN046818_1_374, KN046818_1_389, KN046818_1_706, KN046818_1_84, KN046818_1_2290